AGORA2 Escherichia coli FRIK1985, a genome-scale metabolic model of Escherichia coli FRIK1985: subsystems with one or two reactions

Polycyclic aromatic hydrocarbon degradation
1. Salicylate hydroxylase (EC 1.14.13.1) (1H2NPTH)
   1-Hydroxy-2-naphthoate + 2 H+ + NADH + O2 → 1,2-Naphthalenediol + CO2 + H2O + NAD+  (cytosol)
   Genes: WP_000170147.1
2. salicylate,NADH:oxygen oxidoreductase (1-hydroxylating, decarboxylating) (SALCACD), EC 1.14.13.1
   H+ + NADH + O2 + Salicylic acid, o-Hydroxybenzoic acid → Catechol + CO2 + H2O + NAD+  (cytosol)
   Genes: WP_000170147.1

Zeatin biosynthesis
1. 2-Isopentenyl-diphosphate:ATP delta2-isopentenyltransferase (2IPDPIPT)
   ATP + Dimethylallyl diphosphate + H+ ⇌ Isopentenyladenosine-5-triphosphate + Diphosphate  (cytosol)
   Genes: WP_000764731.1 or ECFRIK1985_RS23100
2. 2-Isopentenyl-diphosphate:ADP delta2-isopentenyltransferase (IPDPIPT)
   ADP + Dimethylallyl diphosphate + H+ ⇌ Isopnetenyladenosine-5-diphosphate + Diphosphate  (cytosol)
   Genes: WP_000764731.1 or ECFRIK1985_RS23100

Toluene degradation
1. (3S)-3-Hydroxyacyl-CoA:NAD+ oxidoreductase (3HACOAOR)
   (Hydroxymethylphenyl)succinyl-CoA + NAD+ ⇌ Benzoylsuccinyl-CoA + H+ + NADH  (cytosol)
   Genes: ECFRIK1985_RS26950 or ECFRIK1985_RS18575
2. 4-Carboxymethyl-4-methylbut-2-en-1,4-olide methylmutase (CMMBMM)
   4-Methylmuconolactone ⇌ 3-Methylmuconolactone  (cytosol)
   Genes: WP_001295318.1

Carbon fixation pathways in prokaryotes
1. 3-Hydroxypropionyl-CoA hydro-lyase (3HPCOAHL)
   3-hydroxypropanoyl-CoA(4-) ⇌ H2O + acryloyl-CoA(4-)  (cytosol)
   Genes: (ECFRIK1985_RS26950 or ECFRIK1985_RS18575) or (WP_001069467.1 or ECFRIK1985_RS14565)

Glycine, serine and threonine metabolism
1. 2-Aminobut-2-enoate aminohydrolase (spontaneous) (ABAH)
   2-Aminobut-2-enoate + H2O ⇌ 2-Oxobutanoate + Ammonium  (cytosol)
   Genes: ECFRIK1985_RS15060

Atrazine degradation
1. biuret amidohydrolase (BUAMDH)
   Biuret + H2O ⇌ Allophanate + Ammonium  (cytosol)
   Genes: WP_000114984.1 or ECFRIK1985_RS23605
2. Biuret amidohydrolase (BURTADH)
   Biuret + H2O + H+ ⇌ CO2 + Ammonium + Urea  (cytosol)
   Genes: WP_000114984.1 or ECFRIK1985_RS23605

Transport, extracellular
1. Benzamide diffusion extracellular to periplasm (BZAMtex)
   Benzamide [extracellular space] ⇌ Benzamide [periplasm]

C5-branched dibasic acid metabolism
1. (3S)-citryl-CoA oxaloacetate-lyase (acetyl-CoA-forming) (CCOAOAAL)
   (3S)-Citryl-CoA ⇌ Acetyl-CoA + H+ + Oxaloacetate  (cytosol)
   Genes: WP_000478717.1 or ECFRIK1985_RS08920

Oxidative phosphorylation
1. Cytochrome c peroxidase (CCP), EC 1.11.1.5
   2 Ferrocytochrome C + Hydrogen peroxide + 2 H+ → 2 Ferricytochrome c + 2 H2O  (cytosol)
   Genes: WP_000784815.1
2. Inorganic Diphosphatase (PPA), EC 3.6.1.1
   H2O + Diphosphate → H+ + 2 phosphate  (cytosol)
   Genes: WP_000055075.1 or ECFRIK1985_RS29070

Steroid metabolism
1. 3alpha,7alpha,24-trihydroxy-5beta-cholestanoyl-CoA oxidoreductase (NAD) (CE5166OR)
   25(S)-trihydroxycoprostanoyl-CoA + NAD+ ⇌ 3a,7a-Dihydroxy-5b-24-oxocholestanoyl-CoA + H+ + NADH  (cytosol)
   Genes: ECFRIK1985_RS26950 or ECFRIK1985_RS18575
2. 11-Deoxycorticosterone ketol-isomerase (DOCTNKI)
   11-deoxycorticosterone ⇌ 20-Hydroxy-3-oxopregn-4-en-21-al  (cytosol)
   Genes: WP_001033899.1 or ECFRIK1985_RS20975

Biosynthesis of siderophore group nonribosomal peptides
1. isochorismatase (ICHORT), EC 3.3.2.1
   H2O + Isochorismate → 2,3-Dihydro-2,3-dihydroxybenzoate + Pyruvate  (cytosol)
   Genes: ECFRIK1985_RS04580 or WP_000891621.1
2. 2,3-dihydro-2,3-dihydroxybenzoate dehydrogenase (DHBD), EC 1.3.1.28
   2,3-Dihydro-2,3-dihydroxybenzoate + NAD+ ⇌ 2,3-Dihydroxybenzoate + H+ + NADH  (cytosol)
   Genes: ECFRIK1985_RS04585

Polyketide sugar unit biosynthesis
1. CDP-4-dehydro-3,6-dideoxy-D-glucose:NAD+ 3-oxydoreductase (DHDDOGOR)
   CDP-4-dehydro-3-6-dideoxy-D-glucose + H2O + NAD+ ⇌ CDP-4-dehydro-6-deoxy-D-glucose + H+ + NADH  (cytosol)
   Genes: WP_000667043.1 or WP_000643341.1
2. CDP-4-dehydro-3,6-dideoxy-D-glucose:NADP+ 3-oxydoreductase (DHDGOR)
   CDP-4-dehydro-3-6-dideoxy-D-glucose + H2O + NADP+ ⇌ CDP-4-dehydro-6-deoxy-D-glucose + H+ + NADPH  (cytosol)
   Genes: WP_000643341.1 or WP_000667043.1

Nicotine degradation
1. 2,3-Dimethylmalate pyruvate-lyase (DMMPL)
   2,3-Dimethylmalate ⇌ Propionate + Pyruvate  (cytosol)
   Genes: WP_000640002.1

Diterpenoid biosynthesis
1. (Gibberellin-9),2-oxoglutarate:oxygen oxidoreductase (3beta-hydroxylating) (G92OGLUOR)
   2-Oxoglutarate + Gibberellin A9 + O2 ⇌ CO2 + Gibberellin A4 + Succinate  (cytosol)
   Genes: WP_000004024.1
2. (Gibberellin-20),2-oxoglutarate:oxygen oxidoreductase (3beta-hydroxylating) (GOGOR)
   2-Oxoglutarate + Gibberellin 20 + O2 → CO2 + Gibberellin 1 + Succinate  (cytosol)
   Genes: WP_000004024.1

Heparan sulfate degradation
1. B-galactosidase (Lactulose) (GALASE_LACTL)
   H2O + Lactulose → D-Fructose + D-Galactose  (cytosol)
   Genes: 1005476.3.4003_12.peg or 1005476.3.574_12.peg

tRNA Charging
1. glutamyl-tRNA reductase (GLUTRR), EC 1.2.1.70
   L-Glutamyl-tRNA(Glu) + H+ + NADPH → L-Glutamate 1-semialdehyde + NADP+ + tRNA (Glu)  (cytosol)
   Genes: ECFRIK1985_RS10215 or WP_001299679.1
2. Glutamyl-tRNA synthetase (GLUTRS), EC 6.1.1.17
   ATP + L-glutamate + tRNA (Glu) → AMP + L-Glutamyl-tRNA(Glu) + Diphosphate  (cytosol)
   Genes: ECFRIK1985_RS18990

Glycosphingolipid metabolism
1. Beta-Galactosidase (HMR_0819), EC 3.2.1.23
   gibberellin A1(1-) + H2O → GA2 + D-Galactose  (cytosol)
   Genes: ECFRIK1985_RS03325 or WP_000177948.1

Arachidonic acid metabolism
1. Glutathione Peroxidase (HMR_0960), EC 1.11.1.9
   5(S)-HPETE(1-) + 2 Reduced glutathione → 5(S)-HETE + Oxidized glutathione + H2O  (cytosol)
   Genes: WP_001154193.1 or ECFRIK1985_RS13795

Bile acid synthesis
1. Propanoyl Coenzyme A C-Acyltransferase cytosolic (HMR_1710c)
   3a,7a-Dihydroxy-5b-24-oxocholestanoyl-CoA + CoA → chenodeoxycholoyl coenzyme a + Propanoyl-CoA  (cytosol)
   Genes: ECFRIK1985_RS03315 or WP_001301800.1
2. Alcohol Dehydrogenase Bile Acid Biosynthesis (r0739)
   NAD+ + 5beta-cholestane-3alpha,7alpha,26-triol ⇌ H+ + NADH + 3alpha,7alpha-dihydroxy-5beta-cholestan-26-al  (cytosol)
   Genes: ECFRIK1985_RS03235 or ECFRIK1985_RS25300 or ECFRIK1985_RS29250 or ECFRIK1985_RS10370 or ECFRIK1985_RS12100

Histone phosphorylation
1. [Protein]-L-serine epimerase (LSERE)
   Protein serine ⇌ [Protein]-D-serine  (cytosol)
   Genes: WP_000201819.1 or ECFRIK1985_RS27645
2. ATP:protein-L-histidine N(pi)-phosphotransferase (PHPT)
   ATP + Protein histidine → ADP + H+ + Protein N-pros-phosphohistidine  (cytosol)
   Genes: ECFRIK1985_RS22755 or ECFRIK1985_RS18345 or WP_000095707.1

Limonene and pinene degradation
1. cis-2-Methyl-5-isopropylhexa-2,5-dienal dehydrogenase (MIPHDDH)
   cis-2-Methyl-5-isopropylhexa-2,5-dienal + H2O + NAD+ ⇌ cis-2-Methyl-5-isopropylhexa-2,5-dienoic acid + 2 H+ + NADH  (cytosol)
   Genes: ECFRIK1985_RS24275 or WP_000799956.1
2. trans-2-Methyl-5-isopropylhexa-2,5-dienal dehydrogenase (TMIPHDH)
   H2O + NAD+ + trans-2-Methyl-5-isopropylhexa-2,5-dienal ⇌ 2 H+ + NADH + trans-2-Methyl-5-isopropylhexa-2,5-dienoic acid  (cytosol)
   Genes: WP_000799956.1 or ECFRIK1985_RS24275

D-Arginine and D-ornithine metabolism
1. Ornithine racemase (ORNR)
   Ornithine ⇌ D-ornithinium(1+)  (cytosol)
   Genes: ECFRIK1985_RS18575 or ECFRIK1985_RS26950

Cyanoamino acid metabolism
1. (Z)-phenylacetaldehyde-oxime hydro-lyase (PACALDOHL)
   (Z)-Phenylacetaldehyde oxime ⇌ Benzyl cyanide + H2O  (cytosol)
   Genes: ECFRIK1985_RS10080 or ECFRIK1985_RS28170

CoA catabolism
1. (R)-Pantetheine Amidohydrolase (PNTEH), EC 3.5.1.92
   H2O + pantetheine → cysteaminium + (R)-Pantothenate  (cytosol)
   Genes: ECFRIK1985_RS13970 or WP_000368529.1
2. ATP:Pantothenate 4-Phosphotransferase (r0679), EC 2.7.1.33
   N-[(R)-pantothenoyl]-L-cysteinate + ATP ⇌ N-((R)-4-Phosphopantothenoyl)-L-cysteine + ADP + H+  (cytosol)
   Genes: ECFRIK1985_RS27660

Lipoate metabolism
1. RE1944 (RE1944C), EC 2.3.1.65
   ATP + Lipoate ⇌ lipoyl-AMP(1-) + Diphosphate  (cytosol)
   Genes: ECFRIK1985_RS34855

Isoquinoline alkaloid biosynthesis
1. (R)-reticuline:NADP+ oxidoreductase (RTCLNOR)
   1,2-Dehydroreticulinium + NADPH ⇌ NADP+ + (R)-Reticuline  (cytosol)
   Genes: ECFRIK1985_RS24840 or WP_001143832.1
2. S-Adenosyl-L-methionine:unsaturated-phospholipid methyltransferase (SALMMT)
   S-Adenosyl-L-methionine + Phospholipid olefinic fatty acid ⇌ S-Adenosyl-L-homocysteine + H+ + Phospholipid methylene fatty acid  (cytosol)
   Genes: ECFRIK1985_RS26895

Carbon fixation in photosynthetic organisms
1. Sedoheptulose 1,7-bisphosphate 1-phosphohydrolase (S17BPH)
   H2O + Sedoheptulose 1,7-bisphosphate → phosphate + Sedoheptulose 7-phosphate  (cytosol)
   Genes: ECFRIK1985_RS16375

Selenoamino acid metabolism
1. Se-Adenosylselenohomocysteine Hydrolase (SEAHCYSHYD), EC 3.3.1.1
   H2O + Se-Adenosylselenohomocysteine → Adenosine + Selenohomocysteine  (cytosol)
   Genes: WP_000891621.1
2. Selenophosphate Synthase (SELNPS), EC 2.7.9.3
   ATP + H2O + Selenide → AMP + phosphate + Selenophosphate  (cytosol)
   Genes: ECFRIK1985_RS14075 or (WP_000371930.1 or WP_001302096.1)